Butanoate metabolism in Streptococcus equinus ATCC 9812
Subsystem of AGORA 1.03 Streptococcus equinus ATCC 9812, a genome-scale metabolic model of Streptococcus equinus ATCC 9812. It holds 4 reactions and 6 genes.

reaction | equation | compartment | EC | gene rule | PMID
ACLDC: acetolactate decarboxylase | (S)-2-Acetolactate + H+ -> (R)-Acetoin + CO2 | cytosol | 4.1.1.5 | 525379.3.peg.1189 | -
ACTD: acetoin dehydrogenase | (R)-Acetoin + NAD+ -> Diacetyl + H+ + NADH | cytosol | 1.1.1.303 | 525379.3.peg.1430 | -
ACTNDH: acetoin dehydrogenase complex | (R)-Acetoin + CoA + NAD+ <-> acetaldehyde + Acetyl-CoA + H+ + NADH | cytosol | - | 525379.3.peg.1202 and 525379.3.peg.1203 and 525379.3.peg.1204 and 525379.3.peg.1205 | -
BTDD_RR: R R butanediol dehydrogenase | R R 2 3 Butanediol + NAD+ <-> (R)-Acetoin + H+ + NADH | cytosol | 1.1.1.4 | 525379.3.peg.1430 | -